Propanoate metabolism in an organism or community that the file does not name
Subsystem of bin42.mdl (vicru93/Community-scale-metabolic-modelling-in-AD), a genome-scale metabolic model of an organism or community that the file does not name. It holds 4 reactions and 12 genes.
The model file names no subsystems; reactions are grouped by the subsystem or pathway that their identifiers have in BiGG, VMH, KEGG or MetaCyc, so a group may be only a fragment of its pathway.

- CoA + Propionyladenylate → AMP + H+ + Propionyl-CoA in the cytosol. Propionyladenylate:CoA propionyltransferase (EC 6.2.1.17, 6.2.1.1), encoded by bin42.fa_assembly.RAST.CDS.605 and bin42.fa_assembly.RAST.CDS.605_mRNA. KEGG R00926; MetaNetX MNXR138680.
- Phosphate + Propionyl-CoA ⇌ CoA + Propionyl phosphate in the cytosol. propanoyl-CoA:phosphate propanoyltransferase (EC 2.3.1.222, 2.3.1.8, 2.3.1.-), encoded by bin42.fa_assembly.RAST.CDS.67 and bin42.fa_assembly.RAST.CDS.67_mRNA and bin42.fa_assembly.RAST.CDS.2018_mRNA and bin42.fa_assembly.RAST.CDS.2018. Rhea 28047, 28049; KEGG R00921; MetaNetX MNXR102416.
- NADH + H+ + Propanal ⇌ NAD + Optal in the cytosol. Propane-1,3-diol:NAD+ 1-oxidoreductase (EC 1.1.1.202, 1.1.1.1), encoded by bin42.fa_assembly.RAST.CDS.1216 and bin42.fa_assembly.RAST.CDS.1216_mRNA. Rhea 50707; KEGG R02377; MetaNetX MNXR95727.
- CoA + 2-Oxobutyrate + 2 Oxidizedferredoxin → CO2 + H+ + Propionyl-CoA + 2 Reducedferredoxin in the cytosol. 2-oxobutanoate:ferredoxin 2-oxidoreductase (CoA-propanoylating) (EC 1.2.7.2, 1.2.7.1), encoded by bin42.fa_assembly.RAST.CDS.1932_mRNA and bin42.fa_assembly.RAST.CDS.940_mRNA and bin42.fa_assembly.RAST.CDS.940 and bin42.fa_assembly.RAST.CDS.1932. KEGG R01199; MetaNetX MNXR106860.